Bifidobacterium_longum_NCC2705_SEED_model (yw595/SEED): De Novo Purine Biosynthesis
Organism: Bifidobacterium longum NCC2705
11 reactions and 12 genes.

reaction | equation | compartment | EC | gene rule | PMID
rxn00832: IMP 1,2-hydrolase (decyclizing) | H2O + IMP <=> FAICAR | cytosol | 2.1.2.3, 3.5.4.10 | peg.683 | -
rxn03137: 10-Formyltetrahydrofolate:5'-phosphoribosyl-5-amino-4- | 10-Formyltetrahydrofolate + AICAR <=> Tetrahydrofolate + FAICAR | cytosol | 2.1.2.3 | peg.683 | -
rxn03147: 1-(5-Phosphoribosyl)-5-amino-4-carboxyimidazole:L-aspartate ligase | ATP + L-Aspartate + 5'-Phosphoribosyl-4-carboxy-5-aminoimidazole => ADP + Phosphate + 2 H+ + SAICAR | cytosol | 6.3.2.6 | peg.1045 | -
rxn03136: 1-(5'-Phosphoribosyl)-5-amino-4-(N-succinocarboxamide)-imidazole | SAICAR <=> Fumarate + AICAR | cytosol | 4.3.2.2 | peg.1714 | -
rxn00770: ATP:D-ribose-5-phosphate pyrophosphotransferase | ATP + ribose-5-phosphate <=> AMP + PRPP | cytosol | 2.7.6.1 | (peg.388) or (peg.905) | -
rxn00790: 5-Phosphoribosylamine:pyrophosphate phosphoribosyltransferase | H2O + L-Glutamine + PRPP => PPi + L-Glutamate + 5-Phosphoribosylamine | cytosol | 2.4.2.14 | peg.1059 | -
rxn02895: 5-Phospho-D-ribosylamine:glycine ligase (ADP-forming) | ATP + Glycine + 5-Phosphoribosylamine => ADP + Phosphate + H+ + GAR | cytosol | 6.3.4.13 | peg.1061 | -
rxn04783: glycinamide ribonucleotide transformylase | ATP + Formate + GAR => ADP + Phosphate + H+ + N-Formyl-GAR | cytosol | 2.1.2.- | peg.1044 | -
rxn03084: 5'-Phosphoribosylformylglycinamide:L-glutamine amido-ligase | H2O + ATP + L-Glutamine + N-Formyl-GAR => ADP + Phosphate + L-Glutamate + H+ + 5'-Phosphoribosylformylglycinamidine | cytosol | 6.3.5.3 | peg.1046 | -
rxn02937: 2-(Formamido)-N1-(5-phosphoribosyl)acetamidine cyclo-ligase | ATP + 5'-Phosphoribosylformylglycinamidine <=> ADP + Phosphate + H+ + AIR | cytosol | 6.3.3.1 | peg.1060 | -
rxn02938: 1-(5-Phospho-D-ribosyl)-5-amino-4-imidazolecarboxylate carboxy-lyase | H+ + 5'-Phosphoribosyl-4-carboxy-5-aminoimidazole => CO2 + AIR | cytosol | 4.1.1.21 | peg.1067 and peg.1068 | -